One subsystem of Co-Culture Model (esig626/Metabolic_Networks), a genome-scale metabolic model of an organism or community that the file does not name: 27 reactions.
The model file names no subsystems; reactions are grouped by the subsystem or pathway that their identifiers have in BiGG, VMH, KEGG or MetaCyc, so a group may be only a fragment of its pathway.

1. ATP diffusion in nucleus
   ATP C10H12N5O13P3 [cytoplasm] ⇌ ATP C10H12N5O13P3 [nucleus]

2. Biocytin transport, nuclear
   Biocyt c [cytoplasm] ⇌ Biocyt c [nucleus]

3. Biotin transport, nuclear
   Biotin [cytoplasm] ⇌ Biotin [nucleus]

4. Cytidine  transport in nucleus
   Cytidine [cytoplasm] ⇌ Cytidine [nucleus]

5. DATP diffusion in nucleus
   DATP C10H12N5O12P3 [cytoplasm] ⇌ DATP C10H12N5O12P3 [nucleus]

6. DCTP diffusion in nucleus
   DCTP C9H12N3O13P3 [cytoplasm] ⇌ DCTP C9H12N3O13P3 [nucleus]

7. DGTP diffusion in nucleus
   DGTP C10H12N5O13P3 [cytoplasm] ⇌ DGTP C10H12N5O13P3 [nucleus]

8. DIDP nuclear transport
   DIDP; 2'-deoxyinosine-5'-diphosphate(3-) [cytoplasm] ⇌ DIDP; 2'-deoxyinosine-5'-diphosphate(3-) [nucleus]

9. DITP nuclear transport
   DITP(4-) [cytoplasm] ⇌ DITP(4-) [nucleus]

10. DTDP nuclear transport
   DTDP C10H13N2O11P2 [cytoplasm] ⇌ DTDP C10H13N2O11P2 [nucleus]

11. DTTP diffusion in nucleus
   DTTP C10H13N2O14P3 [cytoplasm] ⇌ DTTP C10H13N2O14P3 [nucleus]

12. Deoxyuridine  transport in nucleus
   Deoxyuridine [cytoplasm] ⇌ Deoxyuridine [nucleus]

13. Hydrogen peroxide nuclear transport
   Hydrogen peroxide [cytoplasm] ⇌ Hydrogen peroxide [nucleus]

14. H2O transport  nuclear
   H2O [nucleus] ⇌ H2O [cytoplasm]

15. L-lysine transport, nuclear
   L-Lysine [cytoplasm] ⇌ L-Lysine [nucleus]

16. Inositol 1,4-bisphosphate nuclear transport (diffusion)
   1D-myo-Inositol 1,4-bisphosphate [cytoplasm] ⇌ 1D-myo-Inositol 1,4-bisphosphate [nucleus]

17. Inositol 1-phosphate nuclear transport (diffusion)
   1D-myo-Inositol 1-phosphate [cytoplasm] ⇌ 1D-myo-Inositol 1-phosphate [nucleus]

18. Ammonia nuclear transport
   Ammonium [cytoplasm] ⇌ Ammonium [nucleus]

19. Superoxide anion transport via diffusion (nucleus)
   Superoxide anion [cytoplasm] ⇌ Superoxide anion [nucleus]

20. O2 transport (diffusion), nucleus
   O2 [cytoplasm] ⇌ O2 [nucleus]

21. Phosphatidate transport, nuclear
   Phosphatidic acid (homo sapiens) [cytoplasm] ⇌ Phosphatidic acid (homo sapiens) [nucleus]

22. Phosphatidylinositol nuclear transport (diffusion)
   Phosphatidylinositol (homo sapiens) [cytoplasm] ⇌ Phosphatidylinositol (homo sapiens) [nucleus]

23. Phosphatidylinositol 4,5-bisphosphate nuclear transport (diffusion)
   Phosphatidylinositol 4,5-bisphosphate (Homo sapiens) [cytoplasm] ⇌ Phosphatidylinositol 4,5-bisphosphate (Homo sapiens) [nucleus]

24. Phosphatidylinositol 4-phosphate nuclear transport (diffusion)
   1-Phosphatidyl-1D-myo-inositol 4-phosphate (Homo sapiens) [cytoplasm] ⇌ 1-Phosphatidyl-1D-myo-inositol 4-phosphate (Homo sapiens) [nucleus]

25. Phosphate transport, nuclear
   Phosphate [nucleus] ⇌ Phosphate [cytoplasm]

26. Uridine  transport in nucleus
   Uridine [cytoplasm] ⇌ Uridine [nucleus]

27. Choline Phosphate Intracellular Transport
   Choline phosphate C5H13NO4P [cytoplasm] ⇌ Choline phosphate C5H13NO4P [nucleus]

Subsystem: Transport, Nuclear